A KEGG organism pathway
Organism: Variovorax sp. PAMC 28711 (Prokaryotes > Bacteria > Betaproteobacteria > Variovorax)
Derived from the reference map by orthology, which does not show that the pathway is active here.

[Interactions and regulation (reference wiring, genes placed by orthology)]
- Potassium cation is linked to AX767_18740 [envZ] (relation type not given).
- AX767_18740 [envZ] activates AX767_18745 [ompR] by phosphorylation.
- AX767_10370 [creC] activates AX767_10365 [creB] by phosphorylation.
- Copper is linked to AX767_09610 [cusS]/AX767_15870 [cusS] (relation type not given).
- AX767_09610 [cusS]/AX767_15870 [cusS] activates AX767_09605 [cusR]/AX767_15875 [cusR] by phosphorylation.
- AX767_09605 [cusR]/AX767_15875 [cusR] induces expression of AX767_06545 [cusC], AX767_06540 [cusB] and AX767_06535 [cusA].
- L-Noradrenaline/L-Adrenaline activates AX767_16535 [qseC].
- AX767_16535 [qseC] activates AX767_16530 [qseB] by phosphorylation.
- AX767_16530 [qseB] induces expression of AX767_12105 [fliC], fliA, AX767_12090 [motA], AX767_12100 [flhD] and AX767_12095 [flhC].
- Potassium cation activates AX767_07885 [kdpD].
- AX767_07885 [kdpD] activates AX767_07880 [kdpE] by phosphorylation.
- AX767_07880 [kdpE] induces expression of AX767_07910 [kdpA].
- L-Noradrenaline/L-Adrenaline is linked to AX767_16535 [qseC] (relation type not given).

[Genes]
- AX767_00150: two-component system response regulator [K07657]
- AX767_10015: hypothetical protein [K01113; EC 3.1.3.1]
- [EC:3.1.3.1]
- AX767_00175: phosphate ABC transporter substrate-binding protein [K02040]
- AX767_18740: histidine kinase [K07638; EC 2.7.13.3]
- AX767_18745: two-component system response regulator [K07659]
- AX767_15110: serine peptidase [K04771; EC 3.4.21.107]
- AX767_20575: peptidase [K04771; EC 3.4.21.107]
- AX767_10370: two-component system sensor histidine kinase CreC [K07641; EC 2.7.13.3]
- AX767_10365: two-component system response regulator [K07663]
- AX767_02690: hypothetical protein [K07799]
- AX767_02680: nodulation protein [K07789]
- AX767_09610: histidine kinase [K07644; EC 2.7.13.3]
- AX767_15870: histidine kinase [K07644; EC 2.7.13.3]
- AX767_09605: two-component system response regulator [K07665]
- AX767_15875: two-component system response regulator [K07665]
- AX767_06545: transporter [K07796]
- AX767_06540: efflux transporter periplasmic adaptor subunit [K07798]
- AX767_06535: cation transporter [K07787]
- AX767_16535: histidine kinase [K07645; EC 2.7.13.3]
- AX767_16530: two-component system response regulator [K07666]
- AX767_12100: flagellar transcriptional regulator FlhD [K02403]
- AX767_12095: transcriptional regulator [K02402]
- AX767_12105: flagellin [K02406]
- fliA (AX767_12065): RNA polymerase sigma factor FliA [K02405]
- AX767_12090: flagellar motor stator protein MotA [K02556]
- AX767_07885: sensor protein KdpD [K07646; EC 2.7.13.3]
- AX767_07880: two-component system response regulator [K07667]
- AX767_07910: ATPase [K01546]
- AX767_07905: potassium-transporting ATPase subunit
- AX767_07900: potassium-transporting ATPase subunit

The pathway described above: Two-component system - Variovorax sp. PAMC 28711
KEGG pathway vaa02020
Class: Environmental Information Processing > Signal transduction
